AGORA2 Salmonella enterica subsp enterica serovar Agona str 42 E 09: genome-scale metabolic model of Salmonella enterica subsp enterica serovar Agona str 42 E 09 (version 2.01)
AGORA2 reconstructs the metabolism of human-associated microbes: drafts from KBase/ModelSEED refined with the DEMETER pipeline (Heinken et al. 2023, PMID 36658342).

The model has 2339 reactions, 2123 metabolites and 1417 genes. Metabolites by compartment: cytosol 1707, extracellular space 208, periplasm 208.

Subsystems (reactions, genes):
- Transport, periplasmatic: 434, 0
- Exchange/demand reaction: 226, 111
- Glycerophospholipid metabolism: 205, 66
- Fatty acid synthesis: 131, 11
- Nucleotide interconversion: 84, 68
- Arginine and proline metabolism: 44, 67
- Xenobiotics metabolism: 44, 40
- Cell wall biosynthesis: 38, 39
- Valine, leucine, and isoleucine metabolism: 36, 40
- Glycolysis/gluconeogenesis: 36, 61
- Vitamin B12 metabolism: 36, 30
- Reactions with no subsystem: 34, 22
- Pyruvate metabolism: 30, 60
- Pentose phosphate pathway: 30, 54
- Lipopolysaccharide biosynthesis: 30, 32
- Methionine and cysteine metabolism: 29, 37
- Fructose and mannose metabolism: 29, 58
- Pentose and glucuronate interconversions: 28, 51
- Folate metabolism: 27, 28
- Ubiquinone and other terpenoid-quinone biosynthesis: 24, 18
- Starch and sucrose metabolism: 24, 26
- Citric acid cycle: 23, 39
- Pyrimidine synthesis: 23, 21
- Lysine metabolism: 22, 24
- Flavonoid, isoflavonoid, and polyphenol metabolism: 22, 21
- Fatty acid oxidation: 21, 19
- Glycine, serine, alanine, and threonine metabolism: 21, 36
- Aminosugar metabolism: 20, 29
- NAD metabolism: 20, 30
- Biotin metabolism: 19, 13
- Terpenoid backbone biosynthesis: 19, 18
- Tyrosine metabolism: 18, 27
- Miscellaneous: 18, 29
- Peptide metabolism: 18, 9
- Histidine metabolism: 18, 23
- Inositol phosphate metabolism: 17, 21
- Purine catabolism: 17, 23
- Phenylalanine metabolism: 17, 26
- Propanoate metabolism: 16, 35
- Pyrimidine catabolism: 16, 21
- Vitamin B6 metabolism: 15, 22
- Vitamin B2 metabolism: 15, 18
- Thiamine metabolism: 15, 23
- CoA synthesis: 13, 12
- Glyoxylate and dicarboxylate metabolism: 13, 37
- Glutathione metabolism: 13, 23
- Tryptophan metabolism: 13, 24
- Purine synthesis: 13, 13
- Glutamate metabolism: 12, 18
- Sulfur metabolism: 12, 20
- Alanine and aspartate metabolism: 12, 19
- Drug metabolism: 11, 2
- Sphingolipid metabolism: 10, 6
- Galactose metabolism: 10, 21
- Ascorbate and aldarate metabolism: 9, 16
- Butanoate metabolism: 9, 10
- Aminobenzoate degradation: 9, 11
- Heme synthesis: 9, 11
- Beta-alanine metabolism: 8, 18
- Urea cycle: 8, 20
- N-glycan degradation: 8, 8
- Others: 7, 10
- Plant polysaccharide degradation: 6, 4
- Nucleotide sugar metabolism: 6, 14
- Unassigned: 6, 14
- Methane metabolism: 5, 6
- Cholesterol metabolism: 5, 6
- O-glycan degradation: 5, 3
- Nucleotide salvage pathway: 4, 6
- Phenylpropanoid biosynthesis: 4, 2
- Steroid metabolism: 4, 6
- Tetrahydrobiopterin metabolism: 4, 4
- Squalene and cholesterol synthesis: 4, 7
- Geraniol degradation: 4, 9
- Nitrogen metabolism: 4, 4
- Vitamin A metabolism: 4, 8
- Zeatin biosynthesis: 3, 3
- Fluorobenzoate degradation: 3, 1
- Primary amine metabolism: 3, 3
- Bile acid metabolism: 3, 2
- Fatty acid biosynthesis: 3, 2
- Taurine and hypotaurine metabolism: 3, 7
- Selenoamino acid metabolism: 3, 4
- ROS detoxification: 3, 9
- Toluene degradation: 2, 3
- Atrazine degradation: 2, 2
- Benzoate degradation: 2, 3
- Oxidative phosphorylation: 2, 4
- Biosynthesis of siderophore group nonribosomal peptides: 2, 3
- Nicotine degradation: 2, 3
- tRNA Charging: 2, 3
- Xylene degradation: 2, 2
- Histone phosphorylation: 2, 5
- Limonene and pinene degradation: 2, 3
- Naphthalene degradation: 2, 2
- CoA catabolism: 2, 3
- Isoquinoline alkaloid biosynthesis: 2, 2
- Carbon fixation pathways in prokaryotes: 1, 4
- alpha-Linolenic acid metabolism: 1, 1
- Glycine, serine and threonine metabolism: 1, 1
- Phosphonate and phosphinate metabolism: 1, 1
- Transport, extracellular: 1, 0
- C5-branched dibasic acid metabolism: 1, 2
- Inorganic ion metabolism: 1, 1
- Arachidonic acid metabolism: 1, 2
- D-Arginine and D-ornithine metabolism: 1, 2
- Oxalate metabolism: 1, 2
- Cyanoamino acid metabolism: 1, 3
- Aminophosphonate metabolism: 1, 2
- Lipoate metabolism: 1, 2
- Phosphatidylinositol phosphate metabolism: 1, 1
- Carbon fixation in photosynthetic organisms: 1, 1
- Bile acid synthesis: 1, 5